Folate biosynthesis in Adlercreutzia equolifaciens DSM 19450
Subsystem of . (ModelSEED/MicrobiomeNotebooks), a genome-scale metabolic model of Adlercreutzia equolifaciens DSM 19450. It holds 18 reactions and 8 genes.
The model file names no subsystems; reactions are grouped by the subsystem or pathway that their identifiers have in BiGG, VMH, KEGG or MetaCyc, so a group may be only a fragment of its pathway.

1. GTP 8,9-hydrolase, EC 3.5.4.16
   H2O + GTP => Formamidopyrimidine nucleoside triphosphate  (cytosol)
   Genes: JACNIE_10395

2. formamidopyrimidine nucleoside triphosphate amidohydrolase, EC 3.5.4.16
   H2O + Formamidopyrimidine nucleoside triphosphate <=> Formate + H+ + 2,5-Diaminopyrimidine nucleoside triphosphate  (cytosol)
   Genes: JACNIE_10395

3. 2,5-Diaminopyrimidine nucleoside triphosphate mutase, EC 3.5.4.16
   2,5-Diaminopyrimidine nucleoside triphosphate <=> 2,5-Diamino-6-(5'-triphosphoryl-3',4'-trihydroxy-2'-oxopentyl)- amino-4-oxopyrimidine  (cytosol)
   Genes: JACNIE_10395 or JACNIE_08510

4. 2-Amino-4-hydroxy-6-(erythro-1,2,3-trihydroxypropyl) dihydropteridine triphosphate hydrolase, EC 3.5.4.16
   2,5-Diamino-6-(5'-triphosphoryl-3',4'-trihydroxy-2'-oxopentyl)- amino-4-oxopyrimidine => H2O + 7,8-Dihydroneopterin 3'-triphosphate  (cytosol)
   Genes: JACNIE_10395

5. 7,8-dihydroneopterin 3'-triphosphate acetaldehyde-lyase (6-carboxy-5,6,7,8-tetrahydropterin and triphosphate-forming), EC 4.1.2.50
   H2O + 7,8-Dihydroneopterin 3'-triphosphate <=> H+ + Acetaldehyde + Triphosphate + 2-amino-4-oxo-3,4,5,6,7,8-hexahydropteridine-6-carboxylate  (cytosol)
   Genes: JACNIE_07865

6. 6-carboxy-5,6,7,8-tetrahydropterin ammonia-lyase, EC 4.3.99.3
   H+ + 2-amino-4-oxo-3,4,5,6,7,8-hexahydropteridine-6-carboxylate => NH3 + 2-amino-4-oxo-4,7-dihydro-3H-pyrrolo[2,3-d]pyrimidine-5-carboxylate  (cytosol)
   Genes: JACNIE_07860

7. 7-carboxy-7-carbaguanine:ammonia ligase (ADP-forming), EC 6.3.4.20
   ATP + NH3 + 2-amino-4-oxo-4,7-dihydro-3H-pyrrolo[2,3-d]pyrimidine-5-carboxylate => H2O + ADP + Phosphate + H+ + 7-Cyano-7-deazaguanine  (cytosol)
   Genes: JACNIE_07855

8. 7-aminomethyl-7-carbaguanine:NADP+ oxidoreductase, EC 1.7.1.13
   2 NADP + Base Q <=> 2 NADPH + 3 H+ + 7-Cyano-7-deazaguanine  (cytosol)
   Genes: JACNIE_07850

9. Dihydroneopterin triphosphate pyrophosphatase, EC 3.6.1.-, 3.6.1.67
   H2O + 7,8-Dihydroneopterin 3'-triphosphate => Dihydroneopterin phosphate + PPi + 2 H+  (cytosol)

10. Dihydroneopterin monophosphate dephosphorylase, EC 3.6.1.-
   H2O + Dihydroneopterin phosphate => Phosphate + Dihydroneopterin  (cytosol)

11. 2-amino-4-hydroxy-6-(D-erythro-1,2,3-trihydroxypropyl)-7,8-dihydropteridine glycolaldehyde-lyase, EC 4.1.2.25
   Dihydroneopterin => Glycolaldehyde + 6-hydroxymethyl dihydropterin  (cytosol)

12. ATP:2-amino-4-hydroxy-6-hydroxymethyl-7,8-dihydropteridine 6'-pyrophosphotransferase, EC 2.7.6.3
   ATP + 6-hydroxymethyl dihydropterin => AMP + H+ + 2-Amino-4-hydroxy-6-hydroxymethyl-7-8-dihydropteridinediphosphate  (cytosol)
   Genes: JACNIE_08350

13. 2-amino-4-hydroxy-6-hydroxymethyl-7,8-dihydropteridine-diphosphate:4-aminobenzoate 2-amino-4-hydroxydihydropteridine-6-methenyltransferase, EC 2.5.1.15
   ABEE + 2-Amino-4-hydroxy-6-hydroxymethyl-7-8-dihydropteridinediphosphate => PPi + H+ + Dihydropteroate  (cytosol)
   Genes: JACNIE_08350 or JACNIE_08350

14. 2-amino-4-hydroxy-6-hydroxymethyl-7,8-dihydropteridine:4-aminobenzoate 2-amino-4-hydroxydihydropteridine-6-methenyltransferase, EC 2.5.1.15
   ABEE + 6-hydroxymethyl dihydropterin <=> H2O + Dihydropteroate  (cytosol)
   Genes: JACNIE_08350 or JACNIE_08350

15. 7,8-dihydropteroate:L-glutamate ligase (ADP-forming), EC 6.3.2.12, 6.3.2.17
   ATP + L-Glutamate + Dihydropteroate => ADP + Phosphate + H+ + Dihydrofolate  (cytosol)
   Genes: JACNIE_07935 and JACNIE_07935

16. chorismate:L-glutamine aminotransferase, EC 2.6.1.85
   L-Glutamine + Chorismate => L-Glutamate + ADC  (cytosol)

17. Tetrahydrofolate:L-glutamate gamma-ligase (ADP-forming), EC 6.3.2.17
   ATP + L-Glutamate + Tetrahydrofolate => ADP + Phosphate + H+ + THF-L-glutamate  (cytosol)
   Genes: JACNIE_07935

18. 4-amino-4-deoxychorismate pyruvate-lyase, EC 4.1.3.38
   ADC => Pyruvate + H+ + ABEE  (cytosol)